Pathway: Metabolic pathways - Neomoorella thermoacetica DSM 2955 (part 2 of 5)
KEGG pathway mthz01100
Organism: Neomoorella thermoacetica DSM 2955 (Prokaryotes > Bacteria > Clostridia > Neomoorella)
Projected from a reference pathway through KEGG orthologs, so not all of it need apply to this organism.

Guanine ribonucleotide biosynthesis, IMP => GDP,GTP (module M00050, complete in this genome)
3. GMP <=> GDP. ATP + GMP <=> ADP + GDP (R00332, EC 2.7.4.8). Catalysed by guanylate kinase: gmk (MOTHA_c22270).
4. GDP <=> GTP. ATP + GDP <=> ADP + GTP (R00330, EC 2.7.4.6). Catalysed by nucleoside-diphosphate kinase: ndk (MOTHA_c01120).

Pyrimidine ribonucleotide biosynthesis, UMP => UDP/UTP,CDP/CTP (module M00052, complete in this genome)
1. UMP <=> UDP. ATP + UMP <=> ADP + UDP (R00158, EC 2.7.4.22). Catalysed by uridylate kinase: pyrH (MOTHA_c10820).
2. UDP <=> UTP. ATP + UDP <=> ADP + UTP (R00156, EC 2.7.4.6). Catalysed by nucleoside-diphosphate kinase: ndk.
3. UTP <=> CTP. ATP + UTP + Ammonia <=> ADP + Orthophosphate + CTP (R00571, EC 6.3.4.2). Catalysed by CTP synthase: pyrG (MOTHA_c25610). Alternatively: ATP + UTP + L-Glutamine + H2O <=> ADP + Orthophosphate + CTP + L-Glutamate (R00573, EC 6.3.4.2). Catalysed by CTP synthase: pyrG.
4. CTP <=> CDP. ATP + CDP <=> ADP + CTP (R00570, EC 2.7.4.6). Catalysed by nucleoside-diphosphate kinase: ndk.

Citrate cycle, first carbon oxidation, oxaloacetate => 2-oxoglutarate (module M00010, complete in this genome)
1. Oxaloacetate + Acetyl-CoA <=> Citrate. Citrate + CoA <=> Acetyl-CoA + H2O + Oxaloacetate (R00351, EC 2.3.3.1, 2.3.3.5). Catalysed by citrate synthase: citA (MOTHA_c11710).
2. Citrate <=> Isocitrate. Citrate <=> cis-Aconitate + H2O (R01325, EC 4.2.1.3). Catalysed by aconitate hydratase: dmdA1 (MOTHA_c19960). Then: Isocitrate <=> cis-Aconitate + H2O (R01900, EC 4.2.1.3). Catalysed by aconitate hydratase: dmdA1. Alternatively: Citrate <=> Isocitrate (R01324, EC 4.2.1.3). Catalysed by aconitate hydratase: dmdA1.
3. Isocitrate <=> 2-Oxoglutarate. Isocitrate + NAD+ <=> 2-Oxoglutarate + CO2 + NADH + H+ (R00709, EC 1.1.1.41). Catalysed by isocitrate dehydrogenase (NAD+): icd (MOTHA_c10390).

Pentose phosphate pathway, non-oxidative phase, fructose-6P => ribose-5P (module M00007, complete in this genome)
1. D-Fructose 6-phosphate + D-Glyceraldehyde 3-phosphate <=> D-Erythrose 4-phosphate + D-Xylulose 5-phosphate (R01067, EC 2.2.1.1). Catalysed by transketolase: tkt (MOTHA_c02480), dxs1 (MOTHA_c02490).
2. D-Erythrose 4-phosphate + D-Fructose 6-phosphate <=> Sedoheptulose 7-phosphate + D-Glyceraldehyde 3-phosphate. Sedoheptulose 7-phosphate + D-Glyceraldehyde 3-phosphate <=> D-Erythrose 4-phosphate + D-Fructose 6-phosphate (R08575, EC 2.2.1.2). Catalysed by transaldolase: tal (MOTHA_c25540).
3. Sedoheptulose 7-phosphate + D-Glyceraldehyde 3-phosphate <=> D-Ribose 5-phosphate + D-Xylulose 5-phosphate (R01641, EC 2.2.1.1). Catalysed by transketolase: tkt, dxs1.
4. D-Xylulose 5-phosphate <=> D-Ribulose 5-phosphate. D-Ribulose 5-phosphate <=> D-Xylulose 5-phosphate (R01529, EC 5.1.3.1). Catalysed by ribulose-phosphate 3-epimerase: rpe (MOTHA_c09560).
5. D-Ribulose 5-phosphate <=> D-Ribose 5-phosphate. D-Ribose 5-phosphate <=> D-Ribulose 5-phosphate (R01056, EC 5.3.1.6). Catalysed by ribose 5-phosphate isomerase B: ywlF (MOTHA_c25430).

Adenine ribonucleotide biosynthesis, IMP => ADP,ATP (module M00049, complete in this genome)
1. IMP <=> N6-(1,2-Dicarboxyethyl)-AMP. GTP + IMP + L-Aspartate <=> GDP + Orthophosphate + N6-(1,2-Dicarboxyethyl)-AMP (R01135, EC 6.3.4.4). Catalysed by adenylosuccinate synthase: purA (MOTHA_c24560).
2. N6-(1,2-Dicarboxyethyl)-AMP <=> AMP. N6-(1,2-Dicarboxyethyl)-AMP <=> Fumarate + AMP (R01083, EC 4.3.2.2). Catalysed by adenylosuccinate lyase: purB (MOTHA_c21770).
3. AMP <=> ADP. ATP + AMP <=> 2 ADP (R00127, EC 2.7.4.3). Catalysed by adenylate kinase: adk (MOTHA_c25920).
4. ADP <=> ATP. ATP + NDP <=> ADP + Nucleoside triphosphate (R00331, EC 2.7.4.6). Catalysed by nucleoside-diphosphate kinase: ndk.

Polyamine biosynthesis, arginine => agmatine => putrescine => spermidine (module M00133, complete in this genome)
1. L-Arginine <=> Agmatine. L-Arginine <=> Agmatine + CO2 (R00566, EC 4.1.1.19). Catalysed by arginine decarboxylase: speA1 (MOTHA_c00450), speA2 (MOTHA_c24060).
2. Agmatine <=> Putrescine. Agmatine + H2O <=> Putrescine + Urea (R01157, EC 3.5.3.11). Catalysed by agmatinase: speB2 (MOTHA_c19230).
3. New starting compound: S-Adenosyl-L-methionine <=> S-Adenosylmethioninamine. S-Adenosyl-L-methionine + H+ <=> S-Adenosylmethioninamine + CO2 (R00178, EC 4.1.1.50). Catalysed by S-adenosylmethionine decarboxylase: speH (MOTHA_c13490).
4. S-Adenosylmethioninamine + Putrescine <=> Spermidine. S-Adenosylmethioninamine + Putrescine <=> 5'-Methylthioadenosine + Spermidine (R01920, EC 2.5.1.16). Catalysed by spermidine synthase: speE (MOTHA_c19240).

Glycine cleavage system (module M00621, complete in this genome)
1. Glycine + Lipoylprotein <=> [Protein]-S8-aminomethyldihydrolipoyllysine + CO2 (R03425, EC 1.4.4.2). Catalysed by glycine cleavage system P protein (glycine dehydrogenase) subunit 1: gcvPA (MOTHA_c20610); glycine cleavage system P protein (glycine dehydrogenase) subunit 2: gcvPB (MOTHA_c20600).
2. [Protein]-S8-aminomethyldihydrolipoyllysine + Tetrahydrofolate <=> Dihydrolipoylprotein + 5,10-Methylenetetrahydrofolate + Ammonia (R04125, EC 2.1.2.10). Catalysed by glycine cleavage system T protein (aminomethyltransferase): gcvT (MOTHA_c20630).
3. Dihydrolipoylprotein <=> Lipoylprotein. Dihydrolipoylprotein + NAD+ <=> Lipoylprotein + NADH + H+ (R03815, EC 1.8.1.4). Catalysed by dihydrolipoyl dehydrogenase: lpd (MOTHA_c18600).
4. From the substrate of step 2: Glycine + Tetrahydrofolate <=> Ammonia + 5,10-Methylenetetrahydrofolate. Glycine + Tetrahydrofolate + NAD+ <=> 5,10-Methylenetetrahydrofolate + Ammonia + CO2 + NADH + H+ (R01221, EC 1.4.1.27). Catalysed by glycine cleavage system P protein (glycine dehydrogenase) subunit 1: gcvPA; glycine cleavage system P protein (glycine dehydrogenase) subunit 2: gcvPB; dihydrolipoyl dehydrogenase: lpd; glycine cleavage system T protein (aminomethyltransferase): gcvT; glycine cleavage system H protein: gcvH1 (MOTHA_c04630), gcvH2 (MOTHA_c20620), gcvH3 (MOTHA_c23530).

Leucine biosynthesis, 2-oxoisovalerate => 2-oxoisocaproate (module M00432, complete in this genome)
1. 3-Methyl-2-oxobutanoic acid + Acetyl-CoA <=> alpha-Isopropylmalate. alpha-Isopropylmalate + CoA <=> Acetyl-CoA + 3-Methyl-2-oxobutanoic acid + H2O (R01213, EC 2.3.3.13). Catalysed by 2-isopropylmalate synthase: leuA3 (MOTHA_c23900), leuA4 (MOTHA_c23940).
2. alpha-Isopropylmalate => (2R,3S)-3-Isopropylmalate. alpha-Isopropylmalate <=> 2-Isopropylmaleate + H2O (R03968, EC 4.2.1.33). Catalysed by 3-isopropylmalate/(R)-2-methylmalate dehydratase large subunit: dmdA2 (MOTHA_c23930); 3-isopropylmalate/(R)-2-methylmalate dehydratase small subunit: DmdB (MOTHA_c23920). Then: (2R,3S)-3-Isopropylmalate <=> 2-Isopropylmaleate + H2O (R04001, EC 4.2.1.33). Catalysed by 3-isopropylmalate/(R)-2-methylmalate dehydratase large subunit: dmdA2; 3-isopropylmalate/(R)-2-methylmalate dehydratase small subunit: DmdB.
3. (2R,3S)-3-Isopropylmalate <=> 4-Methyl-2-oxopentanoate. (2R,3S)-3-Isopropylmalate + NAD+ <=> (2S)-2-Isopropyl-3-oxosuccinate + NADH + H+ (R04426, EC 1.1.1.85). Catalysed by 3-isopropylmalate dehydrogenase: leuB (MOTHA_c23910). Then: 4-Methyl-2-oxopentanoate + CO2 <=> (2S)-2-Isopropyl-3-oxosuccinate (R01652). Non-enzymatic.

Pyruvate oxidation, pyruvate => acetyl-CoA (module M00307, complete in this genome)
1. Pyruvate + Thiamin diphosphate => 2-(alpha-Hydroxyethyl)thiamine diphosphate. Pyruvate + Thiamin diphosphate <=> 2-(alpha-Hydroxyethyl)thiamine diphosphate + CO2 (R00014, EC 2.2.1.6). Catalysed by acetolactate synthase I/II/III large subunit: ilvB1, ilvB2; acetolactate synthase I/III small subunit: ilvH.
2. 2-(alpha-Hydroxyethyl)thiamine diphosphate + Enzyme N6-(lipoyl)lysine => [Dihydrolipoyllysine-residue acetyltransferase] S-acetyldihydrolipoyllysine + Thiamin diphosphate. Reaction R03270. No gene is listed for this step.
3. [Dihydrolipoyllysine-residue acetyltransferase] S-acetyldihydrolipoyllysine => Acetyl-CoA + Enzyme N6-(dihydrolipoyl)lysine. Reaction R02569. No gene is listed for this step.
- Alternative to steps 1-3: Pyruvate <=> Acetyl-CoA. Pyruvate + CoA + NAD+ <=> Acetyl-CoA + CO2 + NADH + H+ (R00209, EC 1.2.1.104). Catalysed by dihydrolipoyl dehydrogenase: lpd. Alternatively: 2 Reduced ferredoxin + Acetyl-CoA + CO2 + 2 H+ <=> 2 Oxidized ferredoxin + Pyruvate + CoA (R01196, EC 1.2.7.1, 1.2.7.11). Catalysed by pyruvate ferredoxin oxidoreductase alpha subunit: porA1 (MOTHA_c04030), porA2 (MOTHA_c20390); pyruvate ferredoxin oxidoreductase beta subunit: padI (MOTHA_c04040), porB1 (MOTHA_c16730), porB2 (MOTHA_c20380); pyruvate ferredoxin oxidoreductase delta subunit: porD2 (MOTHA_c20400); pyruvate ferredoxin oxidoreductase gamma subunit: padE (MOTHA_c04020), porD1 (MOTHA_c16750), porC2 (MOTHA_c20410); 2-oxoglutarate/2-oxoacid ferredoxin oxidoreductase subunit alpha: padG1 (MOTHA_c00370), korA (MOTHA_c21040); 2-oxoglutarate/2-oxoacid ferredoxin oxidoreductase subunit beta: korB1 (MOTHA_c00380), korB2 (MOTHA_c21050); pyruvate-ferredoxin/flavodoxin oxidoreductase: nifJ (MOTHA_c00680). Alternatively: Pyruvate + CoA + Oxidized flavodoxin <=> Acetyl-CoA + CO2 + Reduced flavodoxin (R10866, EC 1.2.8.1). Catalysed by pyruvate-ferredoxin/flavodoxin oxidoreductase: nifJ.
4. Enzyme N6-(dihydrolipoyl)lysine <=> Enzyme N6-(lipoyl)lysine. Enzyme N6-(dihydrolipoyl)lysine + NAD+ <=> Enzyme N6-(lipoyl)lysine + NADH + H+ (R07618, EC 1.8.1.4). Catalysed by dihydrolipoyl dehydrogenase: lpd.

Thiamine salvage pathway, HMP/HET => TMP (module M00899, complete in this genome)
1. 5-(2-Hydroxyethyl)-4-methylthiazole <=> 4-Methyl-5-(2-phosphooxyethyl)thiazole. ATP + 5-(2-Hydroxyethyl)-4-methylthiazole <=> ADP + 4-Methyl-5-(2-phosphooxyethyl)thiazole (R04448, EC 2.7.1.50). Catalysed by hydroxyethylthiazole kinase: thiM (MOTHA_c21390).
2. New starting compound: 4-Amino-5-hydroxymethyl-2-methylpyrimidine <=> 4-Amino-2-methyl-5-(phosphooxymethyl)pyrimidine. ATP + 4-Amino-5-hydroxymethyl-2-methylpyrimidine <=> ADP + 4-Amino-2-methyl-5-(phosphooxymethyl)pyrimidine (R03471, EC 2.7.1.49). Catalysed by hydroxymethylpyrimidine/phosphomethylpyrimidine kinase: thiD (MOTHA_c09080).
3. 4-Amino-2-methyl-5-(phosphooxymethyl)pyrimidine <=> 4-Amino-5-hydroxymethyl-2-methylpyrimidine diphosphate. ATP + 4-Amino-2-methyl-5-(phosphooxymethyl)pyrimidine <=> ADP + 4-Amino-5-hydroxymethyl-2-methylpyrimidine diphosphate (R04509, EC 2.7.4.7). Catalysed by hydroxymethylpyrimidine/phosphomethylpyrimidine kinase: thiD.
4. 4-Amino-5-hydroxymethyl-2-methylpyrimidine diphosphate + 4-Methyl-5-(2-phosphooxyethyl)thiazole <=> Thiamin monophosphate. 4-Amino-5-hydroxymethyl-2-methylpyrimidine diphosphate + 4-Methyl-5-(2-phosphooxyethyl)thiazole <=> Diphosphate + Thiamin monophosphate (R03223, EC 2.5.1.3). Catalysed by thiamine-phosphate pyrophosphorylase: thiE (MOTHA_c22940).

C10-C20 isoprenoid biosynthesis, bacteria (module M00364, complete in this genome)
1. Dimethylallyl diphosphate + Isopentenyl diphosphate <=> Geranyl diphosphate. Dimethylallyl diphosphate + Isopentenyl diphosphate <=> Diphosphate + Geranyl diphosphate (R01658, EC 2.5.1.1). Catalysed by geranylgeranyl diphosphate synthase, type II: MOTHA_c15880.
2. Geranyl diphosphate + Isopentenyl diphosphate <=> trans,trans-Farnesyl diphosphate. Geranyl diphosphate + Isopentenyl diphosphate <=> Diphosphate + trans,trans-Farnesyl diphosphate (R02003, EC 2.5.1.10). Catalysed by geranylgeranyl diphosphate synthase, type II: MOTHA_c15880.
3. trans,trans-Farnesyl diphosphate + Isopentenyl diphosphate <=> Geranylgeranyl diphosphate. trans,trans-Farnesyl diphosphate + Isopentenyl diphosphate <=> Diphosphate + Geranylgeranyl diphosphate (R02061, EC 2.5.1.29). Catalysed by geranylgeranyl diphosphate synthase, type II: MOTHA_c15880.

Proline biosynthesis, glutamate => proline (module M00015, complete in this genome)
1. L-Glutamate <=> L-Glutamyl 5-phosphate. ATP + L-Glutamate <=> ADP + L-Glutamyl 5-phosphate (R00239, EC 2.7.2.11). Catalysed by glutamate 5-kinase: proB (MOTHA_c05990).
2. L-Glutamyl 5-phosphate <=> L-Glutamate 5-semialdehyde. L-Glutamate 5-semialdehyde + Orthophosphate + NADP+ <=> L-Glutamyl 5-phosphate + NADPH + H+ (R03313, EC 1.2.1.41). Catalysed by glutamate-5-semialdehyde dehydrogenase: proA (MOTHA_c06000).
3. L-Glutamate 5-semialdehyde <=> (S)-1-Pyrroline-5-carboxylate. L-Glutamate 5-semialdehyde <=> (S)-1-Pyrroline-5-carboxylate + H2O (R03314). Non-enzymatic.
4. (S)-1-Pyrroline-5-carboxylate <=> L-Proline. L-Proline + NADP+ <=> (S)-1-Pyrroline-5-carboxylate + NADPH + H+ (R01251, EC 1.5.1.2). Catalysed by pyrroline-5-carboxylate reductase: proC (MOTHA_c09000).

Arginine biosynthesis, ornithine => arginine (module M00844, complete in this genome)
1. Carbamoyl phosphate + L-Ornithine <=> L-Citrulline. Carbamoyl phosphate + L-Ornithine <=> Orthophosphate + L-Citrulline (R01398, EC 2.1.3.3). Catalysed by ornithine carbamoyltransferase: argF (MOTHA_c24280).
2. L-Citrulline + L-Aspartate <=> N-(L-Arginino)succinate. ATP + L-Citrulline + L-Aspartate <=> AMP + Diphosphate + N-(L-Arginino)succinate (R01954, EC 6.3.4.5). Catalysed by argininosuccinate synthase: argG (MOTHA_c24270).
3. N-(L-Arginino)succinate <=> L-Arginine + Fumarate. N-(L-Arginino)succinate <=> Fumarate + L-Arginine (R01086, EC 4.3.2.1). Catalysed by argininosuccinate lyase: argH1 (MOTHA_c24260).

Heme biosynthesis, archaea, siroheme => heme (module M00847, complete in this genome)
1. Siroheme <=> 12,18-Didecarboxysiroheme. Siroheme <=> 12,18-Didecarboxysiroheme + 2 CO2 (R12000, EC 4.1.1.111). Catalysed by siroheme decarboxylase: MOTHA_c23300, MOTHA_c23310.
2. 12,18-Didecarboxysiroheme <=> Fe-coproporphyrin III (R12001). Catalysed by Fe-coproporphyrin III synthase: albA2 (MOTHA_c13140).
3. Fe-coproporphyrin III <=> Heme. Fe-coproporphyrin III + 2 S-Adenosyl-L-methionine <=> Heme + 2 CO2 + 2 5'-Deoxyadenosine + 2 L-Methionine (R12002, EC 1.3.98.6). Catalysed by AdoMet-dependent heme synthase: albA1 (MOTHA_c13120).

CMP-Leg5Ac7Ac biosynthesis, UDP-BacNAc4NAc => CMP-Leg5Ac7Ac (module M01011, complete in this genome)
1. UDP-N,N'-diacetylbacillosamine <=> 2,4-Diacetamido-2,4,6-trideoxy-D-mannopyranose. UDP-N,N'-diacetylbacillosamine + H2O <=> UDP + 2,4-Diacetamido-2,4,6-trideoxy-D-mannopyranose (R10187, EC 3.2.1.184). Catalysed by GDP/UDP-N,N'-diacetylbacillosamine 2-epimerase (hydrolysing): legG (MOTHA_c07930).
2. 2,4-Diacetamido-2,4,6-trideoxy-D-mannopyranose <=> N,N'-Diacetyllegionaminate. 2,4-Diacetamido-2,4,6-trideoxy-D-mannopyranose + Phosphoenolpyruvate + H2O <=> N,N'-Diacetyllegionaminate + Orthophosphate (R10304, EC 2.5.1.101). Catalysed by N,N'-diacetyllegionaminate synthase: legI (MOTHA_c07940).
3. N,N'-Diacetyllegionaminate <=> CMP-N,N'-diacetyllegionaminate. CTP + N,N'-Diacetyllegionaminate <=> CMP-N,N'-diacetyllegionaminate + Diphosphate (R10182, EC 2.7.7.82). Catalysed by CMP-N,N'-diacetyllegionaminic acid synthase: neuA (MOTHA_c07960).

GDP-Man biosynthesis, Fru-6P => GDP-Man (module M01000, complete in this genome)
1. D-Fructose 6-phosphate <=> D-Mannose 6-phosphate. D-Mannose 6-phosphate <=> D-Fructose 6-phosphate (R00772, EC 5.3.1.8). Catalysed by glucose/mannose-6-phosphate isomerase: MOTHA_c06490.
2. D-Mannose 6-phosphate <=> D-Mannose 1-phosphate (R01818, EC 5.4.2.8). Catalysed by mannose-1-phosphate guanylyltransferase / phosphomannomutase: hddC (MOTHA_c20420).
3. D-Mannose 1-phosphate <=> GDP-mannose. GTP + D-Mannose 1-phosphate <=> Diphosphate + GDP-mannose (R00885, EC 2.7.7.13). Catalysed by mannose-1-phosphate guanylyltransferase / phosphomannomutase: hddC.

Cysteine biosynthesis, serine => cysteine (module M00021, complete in this genome)
1. L-Serine <=> O-Acetyl-L-serine. L-Serine + Acetyl-CoA <=> O-Acetyl-L-serine + CoA (R00586, EC 2.3.1.30). Catalysed by serine O-acetyltransferase: cysE (MOTHA_c26420).
2. O-Acetyl-L-serine + Hydrogen sulfide <=> L-Cysteine. O-Acetyl-L-serine + Hydrogen sulfide <=> L-Cysteine + Acetate (R00897, EC 2.5.1.47). Catalysed by cysteine synthase: cysK1 (MOTHA_c17960), cysK2 (MOTHA_c20900).

Phosphate acetyltransferase-acetate kinase pathway, acetyl-CoA => acetate (module M00579, complete in this genome)
1. Acetyl-CoA <=> Acetyl phosphate. Acetyl-CoA + Orthophosphate <=> CoA + Acetyl phosphate (R00230, EC 2.3.1.8). Catalysed by putative phosphotransacetylase: pduL1 (MOTHA_c09040), pduL2 (MOTHA_c12430).
2. Acetyl phosphate <=> Acetate. ATP + Acetate <=> ADP + Acetyl phosphate (R00315, EC 2.7.2.1). Catalysed by acetate kinase: ackA (MOTHA_c09850).

Cobalamin biosynthesis, anaerobic, uroporphyrinogen III => sirohydrochlorin => cobyrinate a,c-diamide (module M00924, partly present)
1. Uroporphyrinogen III <=> Precorrin 2. 2 S-Adenosyl-L-methionine + Uroporphyrinogen III <=> 2 S-Adenosyl-L-homocysteine + Precorrin 2 (R03194, EC 2.1.1.107). Catalysed by uroporphyrinogen III methyltransferase / synthase: nasF (MOTHA_c13150).
2. Precorrin 2 <=> Sirohydrochlorin. Precorrin 2 + NAD+ <=> Sirohydrochlorin + NADH + H+ (R03947, EC 1.3.1.76). Catalysed by precorrin-2 dehydrogenase: cysG (MOTHA_c13180).
3. Sirohydrochlorin <=> Cobalt-sirohydrochlorin. Reaction R05807. No gene is listed for this step.
4. Cobalt-sirohydrochlorin <=> Cobalt-factor III. Cobalt-sirohydrochlorin + S-Adenosyl-L-methionine <=> Cobalt-factor III + S-Adenosyl-L-homocysteine (R05808, EC 2.1.1.151). Catalysed by precorrin-2/cobalt-factor-2 C20-methyltransferase: cbiL (MOTHA_c11400).
5. Cobalt-factor III <=> Cobalt-precorrin 4. S-Adenosyl-L-methionine + Cobalt-factor III + Reduced acceptor <=> S-Adenosyl-L-homocysteine + Cobalt-precorrin 4 + Acceptor (R11580, EC 2.1.1.272). Catalysed by precorrin-3B C17-methyltransferase / cobalt-factor III methyltransferase: cbiH (MOTHA_c11430).
6. Cobalt-precorrin 4 <=> Cobalt-precorrin 5A. Cobalt-precorrin 4 + S-Adenosyl-L-methionine <=> Cobalt-precorrin 5A + S-Adenosyl-L-homocysteine (R05810, EC 2.1.1.271). Catalysed by precorrin-4/cobalt-precorrin-4 C11-methyltransferase: cbiF (MOTHA_c11410).
7. Cobalt-precorrin 5A <=> Cobalt-precorrin 5B. Cobalt-precorrin 5A + H2O <=> Cobalt-precorrin 5B + Acetaldehyde (R07772, EC 3.7.1.12). Catalysed by cobalt-precorrin 5A hydrolase: MOTHA_c11420.
8. Cobalt-precorrin 5B <=> Cobalt-precorrin 6. Cobalt-precorrin 5B + S-Adenosyl-L-methionine <=> Cobalt-precorrin 6 + S-Adenosyl-L-homocysteine (R07773, EC 2.1.1.195). Catalysed by cobalt-precorrin-5B (C1)-methyltransferase: MOTHA_c11370.
9. Cobalt-precorrin 6 <=> Cobalt-dihydro-precorrin 6. Cobalt-precorrin 6 + NADH + H+ <=> Cobalt-dihydro-precorrin 6 + NAD+ (R05812, EC 1.3.1.106). Catalysed by precorrin-6A/cobalt-precorrin-6A reductase: cobK (MOTHA_c11440), MOTHA_c12880.
10. Cobalt-dihydro-precorrin 6 <=> Cobalt-precorrin 7. Cobalt-dihydro-precorrin 6 + S-Adenosyl-L-methionine <=> Cobalt-precorrin 7 + S-Adenosyl-L-homocysteine + CO2 (R07774, EC 2.1.1.196). Catalysed by cobalt-precorrin-6B (C15)-methyltransferase: cbiT (MOTHA_c11390).
11. Cobalt-precorrin 7 <=> Cobalt-precorrin 8. Cobalt-precorrin 7 + S-Adenosyl-L-methionine <=> Cobalt-precorrin 8 + S-Adenosyl-L-homocysteine (R07775, EC 2.1.1.289). Catalysed by cobalt-precorrin-7 (C5)-methyltransferase: cbiE (MOTHA_c11380).
12. Cobalt-precorrin 8 <=> Cobyrinate (R05814, EC 5.4.99.60). Catalysed by precorrin-8X/cobalt-precorrin-8 methylmutase: cobH (MOTHA_c11460).
13. Cobyrinate <=> Cob(II)yrinate a,c diamide. Cobyrinate + 2 L-Glutamine + 2 ATP + 2 H2O <=> Cob(II)yrinate a,c diamide + 2 L-Glutamate + 2 ADP + 2 Orthophosphate (R05815, EC 6.3.5.11). Catalysed by cobyrinic acid a,c-diamide synthase: cobB2 (MOTHA_c11490), cobB3 (MOTHA_c17170).

Pentose phosphate pathway (Pentose phosphate cycle) (module M00004, partly present)
1. beta-D-Glucose 6-phosphate <=> D-Glucono-1,5-lactone 6-phosphate. beta-D-Glucose 6-phosphate + NADP+ <=> D-Glucono-1,5-lactone 6-phosphate + NADPH + H+ (R02736, EC 1.1.1.363, 1.1.1.49). Catalysed by glucose-6-phosphate 1-dehydrogenase: zwf (MOTHA_c24450). Alternatively: beta-D-Glucose 6-phosphate + NAD+ <=> D-Glucono-1,5-lactone 6-phosphate + NADH + H+ (R10907, EC 1.1.1.363). Catalysed by glucose-6-phosphate 1-dehydrogenase: zwf.
2. D-Glucono-1,5-lactone 6-phosphate <=> 6-Phospho-D-gluconate. Reaction R02035. No gene is listed for this step.
3. 6-Phospho-D-gluconate <=> D-Ribulose 5-phosphate. 6-Phospho-D-gluconate + NADP+ <=> D-Ribulose 5-phosphate + CO2 + NADPH + H+ (R01528, EC 1.1.1.44). Catalysed by 6-phosphogluconate dehydrogenase: gntZ (MOTHA_c13500). Alternatively: 6-Phospho-D-gluconate + NAD+ <=> D-Ribulose 5-phosphate + CO2 + NADH + H+ (R10221, EC 1.1.1.343). Catalysed by 6-phosphogluconate dehydrogenase: gntZ.
4. D-Ribulose 5-phosphate <=> D-Xylulose 5-phosphate. Reaction R01529 (rpe), as in step 4 of module M00007.
5. From the product of step 3: D-Ribulose 5-phosphate <=> D-Ribose 5-phosphate. Reaction R01056 (ywlF), as in step 5 of module M00007.
6. D-Ribose 5-phosphate + D-Xylulose 5-phosphate <=> Sedoheptulose 7-phosphate + D-Glyceraldehyde 3-phosphate. Reaction R01641 (tkt, dxs1), as in step 3 of module M00007.
7. Sedoheptulose 7-phosphate + D-Glyceraldehyde 3-phosphate <=> D-Erythrose 4-phosphate + D-Fructose 6-phosphate. Reaction R08575 (tal), as in step 2 of module M00007.
8. D-Erythrose 4-phosphate + D-Xylulose 5-phosphate <=> D-Fructose 6-phosphate + D-Glyceraldehyde 3-phosphate. Reaction R01067 (tkt, dxs1), as in step 1 of module M00007.
9. D-Fructose 6-phosphate <=> alpha-D-Glucose 6-phosphate. Reaction R13199 (pgiA, MOTHA_c06490), as in step 2 of module M00001.
10. alpha-D-Glucose 6-phosphate <=> beta-D-Glucose 6-phosphate (R02739, EC 5.3.1.9). Catalysed by glucose-6-phosphate isomerase, archaeal: pgiA; glucose/mannose-6-phosphate isomerase: MOTHA_c06490.

De novo purine biosynthesis, PRPP + glutamine => IMP (module M00048, partly present)
1. 5-Phospho-alpha-D-ribose 1-diphosphate + L-Glutamine <=> 5-Phosphoribosylamine. 5-Phosphoribosylamine + Diphosphate + L-Glutamate <=> L-Glutamine + 5-Phospho-alpha-D-ribose 1-diphosphate + H2O (R01072, EC 2.4.2.14). Catalysed by amidophosphoribosyltransferase: purF (MOTHA_c21720).
2. 5-Phosphoribosylamine <=> 5'-Phosphoribosylglycinamide. ATP + 5-Phosphoribosylamine + Glycine <=> ADP + Orthophosphate + 5'-Phosphoribosylglycinamide (R04144, EC 6.3.4.13). Catalysed by phosphoribosylamine---glycine ligase: purD2 (MOTHA_c21680).
3. 5'-Phosphoribosylglycinamide <=> 5'-Phosphoribosyl-N-formylglycinamide. 10-Formyltetrahydrofolate + 5'-Phosphoribosylglycinamide <=> Tetrahydrofolate + 5'-Phosphoribosyl-N-formylglycinamide (R04325, EC 2.1.2.2). Catalysed by phosphoribosylglycinamide formyltransferase 1: purN (MOTHA_c21700).
4. 5'-Phosphoribosyl-N-formylglycinamide <=> 2-(Formamido)-N1-(5'-phosphoribosyl)acetamidine. ATP + 5'-Phosphoribosyl-N-formylglycinamide + L-Glutamine + H2O <=> ADP + Orthophosphate + 2-(Formamido)-N1-(5'-phosphoribosyl)acetamidine + L-Glutamate (R04463, EC 6.3.5.3). Catalysed by phosphoribosylformylglycinamidine synthase subunit PurS: MOTHA_c21750; phosphoribosylformylglycinamidine synthase subunit PurQ / glutaminase: purQ (MOTHA_c21740); phosphoribosylformylglycinamidine synthase subunit PurL: purL (MOTHA_c21730).
5. 2-(Formamido)-N1-(5'-phosphoribosyl)acetamidine <=> Aminoimidazole ribotide. ATP + 2-(Formamido)-N1-(5'-phosphoribosyl)acetamidine <=> ADP + Orthophosphate + Aminoimidazole ribotide (R04208, EC 6.3.3.1). Catalysed by phosphoribosylformylglycinamidine cyclo-ligase: purM (MOTHA_c21710).
6. Aminoimidazole ribotide <=> 5-Carboxyamino-1-(5-phospho-D-ribosyl)imidazole. Reaction R07404. No gene is listed for this step.
7. 5-Carboxyamino-1-(5-phospho-D-ribosyl)imidazole <=> 1-(5-Phospho-D-ribosyl)-5-amino-4-imidazolecarboxylate (R07405, EC 5.4.99.18). Catalysed by 5-(carboxyamino)imidazole ribonucleotide mutase: purE (MOTHA_c21780).
8. 1-(5-Phospho-D-ribosyl)-5-amino-4-imidazolecarboxylate <=> 1-(5'-Phosphoribosyl)-5-amino-4-(N-succinocarboxamide)-imidazole. ATP + 1-(5-Phospho-D-ribosyl)-5-amino-4-imidazolecarboxylate + L-Aspartate <=> ADP + Orthophosphate + 1-(5'-Phosphoribosyl)-5-amino-4-(N-succinocarboxamide)-imidazole (R04591, EC 6.3.2.6). Catalysed by phosphoribosylaminoimidazole-succinocarboxamide synthase: purC (MOTHA_c21760).
9. 1-(5'-Phosphoribosyl)-5-amino-4-(N-succinocarboxamide)-imidazole <=> 1-(5'-Phosphoribosyl)-5-amino-4-imidazolecarboxamide. 1-(5'-Phosphoribosyl)-5-amino-4-(N-succinocarboxamide)-imidazole <=> Fumarate + 1-(5'-Phosphoribosyl)-5-amino-4-imidazolecarboxamide (R04559, EC 4.3.2.2). Catalysed by adenylosuccinate lyase: purB.
10. 1-(5'-Phosphoribosyl)-5-amino-4-imidazolecarboxamide <=> 1-(5'-Phosphoribosyl)-5-formamido-4-imidazolecarboxamide. 10-Formyltetrahydrofolate + 1-(5'-Phosphoribosyl)-5-amino-4-imidazolecarboxamide <=> Tetrahydrofolate + 1-(5'-Phosphoribosyl)-5-formamido-4-imidazolecarboxamide (R04560, EC 2.1.2.3). Catalysed by phosphoribosylaminoimidazolecarboxamide formyltransferase / IMP cyclohydrolase: purH (MOTHA_c21690).
11. 1-(5'-Phosphoribosyl)-5-formamido-4-imidazolecarboxamide <=> IMP. IMP + H2O <=> 1-(5'-Phosphoribosyl)-5-formamido-4-imidazolecarboxamide (R01127, EC 3.5.4.10). Catalysed by phosphoribosylaminoimidazolecarboxamide formyltransferase / IMP cyclohydrolase: purH.

Tetrahydrofolate biosynthesis, GTP => THF (module M00126, partly present)
1. GTP <=> Formamidopyrimidine nucleoside triphosphate. GTP + H2O <=> Formamidopyrimidine nucleoside triphosphate (R00428, EC 3.5.4.16). Catalysed by GTP cyclohydrolase IA: folE (MOTHA_c04310).
2. Formamidopyrimidine nucleoside triphosphate <=> 2,5-Diaminopyrimidine nucleoside triphosphate. Formamidopyrimidine nucleoside triphosphate + H2O <=> 2,5-Diaminopyrimidine nucleoside triphosphate + Formate (R05046, EC 3.5.4.16). Catalysed by GTP cyclohydrolase IA: folE.
3. 2,5-Diaminopyrimidine nucleoside triphosphate <=> 2,5-Diamino-6-(5'-triphosphoryl-3',4'-trihydroxy-2'-oxopentyl)-amino-4-oxopyrimidine (R05048, EC 3.5.4.16). Catalysed by GTP cyclohydrolase IA: folE.
4. 2,5-Diamino-6-(5'-triphosphoryl-3',4'-trihydroxy-2'-oxopentyl)-amino-4-oxopyrimidine <=> 7,8-Dihydroneopterin 3'-triphosphate. 7,8-Dihydroneopterin 3'-triphosphate + H2O <=> 2,5-Diamino-6-(5'-triphosphoryl-3',4'-trihydroxy-2'-oxopentyl)-amino-4-oxopyrimidine (R04639, EC 3.5.4.16). Catalysed by GTP cyclohydrolase IA: folE.
5. 7,8-Dihydroneopterin 3'-triphosphate <=> Dihydroneopterin phosphate. Reaction R04638. No gene is listed for this step.
6. Dihydroneopterin phosphate <=> 7,8-Dihydroneopterin. Reaction R04621. No gene is listed for this step.
7. 7,8-Dihydroneopterin <=> 6-(Hydroxymethyl)-7,8-dihydropterin. 7,8-Dihydroneopterin <=> Glycolaldehyde + 6-(Hydroxymethyl)-7,8-dihydropterin (R03504, EC 4.1.2.25). Catalysed by 7,8-dihydroneopterin aldolase/epimerase/oxygenase: folB (MOTHA_c04300).
8. 6-(Hydroxymethyl)-7,8-dihydropterin <=> 6-Hydroxymethyl-7,8-dihydropterin diphosphate. ATP + 6-(Hydroxymethyl)-7,8-dihydropterin <=> AMP + 6-Hydroxymethyl-7,8-dihydropterin diphosphate (R03503, EC 2.7.6.3). Catalysed by 2-amino-4-hydroxy-6-hydroxymethyldihydropteridine diphosphokinase: sulD (MOTHA_c01450).
9. From the product of step 7: 6-(Hydroxymethyl)-7,8-dihydropterin <=> Dihydropteroate. 6-(Hydroxymethyl)-7,8-dihydropterin + 4-Aminobenzoate <=> Dihydropteroate + H2O (R03066, EC 2.5.1.15). Catalysed by dihydropteroate synthase: folP (MOTHA_c01160).
10. From the product of step 8: 6-Hydroxymethyl-7,8-dihydropterin diphosphate <=> Dihydropteroate. 6-Hydroxymethyl-7,8-dihydropterin diphosphate + 4-Aminobenzoate <=> Diphosphate + Dihydropteroate (R03067, EC 2.5.1.15). Catalysed by dihydropteroate synthase: folP.
11. Dihydropteroate <=> Dihydrofolate. ATP + Dihydropteroate + L-Glutamate <=> ADP + Orthophosphate + Dihydrofolate (R02237, EC 6.3.2.12, 6.3.2.17). Catalysed by dihydrofolate synthase / folylpolyglutamate synthase: fgs (MOTHA_c05710).
12. Dihydrofolate <=> Tetrahydrofolate. Reaction R00936 or R00939. No gene is listed for this step.

Citrate cycle (TCA cycle, Krebs cycle) (module M00009, partly present)
1. Acetyl-CoA + Oxaloacetate <=> Citrate. Reaction R00351 (citA), as in step 1 of module M00010.
2. Citrate <=> Isocitrate. Reaction R01325 (dmdA1), as in step 2 of module M00010. Then: Reaction R01900 (dmdA1), as in step 2 of module M00010. Alternatively: Reaction R01324 (dmdA1), as in step 2 of module M00010.
3. Isocitrate <=> 2-Oxoglutarate. Reaction R00709 (icd), as in step 3 of module M00010.
4. 2-Oxoglutarate + Enzyme N6-(lipoyl)lysine => [Dihydrolipoyllysine-residue succinyltransferase] S-succinyldihydrolipoyllysine. Reaction R00621 then R03316 or R01700. No gene is listed for this step.
5. [Dihydrolipoyllysine-residue succinyltransferase] S-succinyldihydrolipoyllysine => Succinyl-CoA + Enzyme N6-(dihydrolipoyl)lysine. Reaction R02570. No gene is listed for this step.
6. Enzyme N6-(dihydrolipoyl)lysine <=> Enzyme N6-(lipoyl)lysine. Reaction R07618 (lpd), as in step 4 of module M00307.
- Alternative to steps 4-5: 2-Oxoglutarate <=> Succinyl-CoA. 2 Reduced ferredoxin + Succinyl-CoA + CO2 + 2 H+ <=> 2 Oxidized ferredoxin + 2-Oxoglutarate + CoA (R01197, EC 1.2.7.11, 1.2.7.3). Catalysed by 2-oxoglutarate/2-oxoacid ferredoxin oxidoreductase subunit alpha: padG1, korA; 2-oxoglutarate/2-oxoacid ferredoxin oxidoreductase subunit beta: korB1, korB2; 2-oxoglutarate ferredoxin oxidoreductase subunit delta: ndhI1 (MOTHA_c00400), rsxB5 (MOTHA_c21030); 2-oxoglutarate ferredoxin oxidoreductase subunit gamma: MOTHA_c21060.
7. Succinyl-CoA <=> Succinate. ATP + Succinate + CoA <=> ADP + Orthophosphate + Succinyl-CoA (R00405, EC 6.2.1.5). Catalysed by succinyl-CoA synthetase alpha subunit: sucD2 (MOTHA_c04220); succinyl-CoA synthetase beta subunit: sucC (MOTHA_c04200).
8. Succinate <=> Fumarate. Reaction R02164. No gene is listed for this step.
9. Fumarate <=> (S)-Malate. (S)-Malate <=> Fumarate + H2O (R01082, EC 4.2.1.2). Catalysed by fumarate hydratase subunit alpha: ttdA (MOTHA_c24250); fumarate hydratase subunit beta: fumB (MOTHA_c24240).
10. (S)-Malate <=> Oxaloacetate. Reaction R00342 or R00361. No gene is listed for this step.

Cobalamin biosynthesis, cobyrinate a,c-diamide => cobalamin (module M00122, partly present)
1. Cob(II)yrinate a,c diamide <=> Adenosyl cobyrinate a,c diamide. 2 ATP + 2 Cob(II)yrinate a,c diamide + [Reduced NADPH---hemoprotein reductase] <=> 2 Triphosphate + 2 Adenosyl cobyrinate a,c diamide + [Oxidized NADPH---hemoprotein reductase] (R12184, EC 2.5.1.17). Catalysed by cob(I)alamin adenosyltransferase: cobO (MOTHA_c14230).
2. Adenosyl cobyrinate a,c diamide <=> Adenosyl cobyrinate hexaamide. Adenosyl cobyrinate a,c diamide + 4 L-Glutamine + 4 ATP + 4 H2O <=> Adenosyl cobyrinate hexaamide + 4 L-Glutamate + 4 Orthophosphate + 4 ADP (R05225, EC 6.3.5.10). Catalysed by adenosylcobyric acid synthase: cobQ2 (MOTHA_c11470).
3. Adenosyl cobyrinate hexaamide <=> Adenosyl cobinamide. ATP + Adenosyl cobyrinate hexaamide + (R)-1-Aminopropan-2-ol <=> ADP + Orthophosphate + Adenosyl cobinamide (R07302, EC 6.3.1.10). Catalysed by adenosylcobinamide-phosphate synthase: cbiB (MOTHA_c11480).
4. Adenosyl cobinamide <=> Adenosyl cobinamide phosphate. Adenosyl cobinamide + ATP <=> Adenosyl cobinamide phosphate + ADP (R05221, EC 2.7.1.156). Catalysed by adenosylcobinamide kinase / adenosylcobinamide-phosphate guanylyltransferase: cobU (MOTHA_c11360). Alternatively: Adenosyl cobinamide + GTP <=> Adenosyl cobinamide phosphate + GDP (R06558, EC 2.7.1.156). Catalysed by adenosylcobinamide kinase / adenosylcobinamide-phosphate guanylyltransferase: cobU.
- Alternative to steps 3-4: Adenosyl cobyrinate hexaamide <=> Adenosyl cobinamide phosphate. Adenosyl cobyrinate hexaamide + D-1-Aminopropan-2-ol O-phosphate + ATP <=> Adenosyl cobinamide phosphate + ADP + Orthophosphate (R06529, EC 6.3.1.10). Catalysed by adenosylcobinamide-phosphate synthase: cbiB.
5. Adenosyl cobinamide phosphate <=> Adenosine-GDP-cobinamide. Adenosyl cobinamide phosphate + GTP <=> Adenosine-GDP-cobinamide + Diphosphate (R05222, EC 2.7.7.62). Catalysed by adenosylcobinamide kinase / adenosylcobinamide-phosphate guanylyltransferase: cobU.
6. New starting compound: Dimethylbenzimidazole <=> N1-(5-Phospho-alpha-D-ribosyl)-5,6-dimethylbenzimidazole. Nicotinate D-ribonucleotide + Dimethylbenzimidazole <=> Nicotinate + N1-(5-Phospho-alpha-D-ribosyl)-5,6-dimethylbenzimidazole + H+ (R04148, EC 2.4.2.21). Catalysed by nicotinate-nucleotide--dimethylbenzimidazole phosphoribosyltransferase: cobT1 (MOTHA_c11500), cobT2 (MOTHA_c18130).
7. N1-(5-Phospho-alpha-D-ribosyl)-5,6-dimethylbenzimidazole <=> alpha-Ribazole. Reaction R04594. No gene is listed for this step.
8. Adenosine-GDP-cobinamide + alpha-Ribazole <=> Cobamide coenzyme. Cobamide coenzyme + GMP <=> Adenosine-GDP-cobinamide + alpha-Ribazole (R05223, EC 2.7.8.26). Catalysed by adenosylcobinamide-GDP ribazoletransferase: cobS (MOTHA_c11510).

Riboflavin biosynthesis, plants and bacteria, GTP => riboflavin/FMN/FAD (module M00125, partly present)
1. GTP <=> 2,5-Diamino-6-(5-phospho-D-ribosylamino)pyrimidin-4(3H)-one. GTP + 4 H2O <=> Formate + 2,5-Diamino-6-(5-phospho-D-ribosylamino)pyrimidin-4(3H)-one + 2 Orthophosphate (R00425, EC 3.5.4.25). Catalysed by 3,4-dihydroxy 2-butanone 4-phosphate synthase / GTP cyclohydrolase II: ribBA (MOTHA_c09590).
2. 2,5-Diamino-6-(5-phospho-D-ribosylamino)pyrimidin-4(3H)-one <=> 5-Amino-6-(5'-phosphoribosylamino)uracil. 2,5-Diamino-6-(5-phospho-D-ribosylamino)pyrimidin-4(3H)-one + H2O <=> 5-Amino-6-(5'-phosphoribosylamino)uracil + Ammonia (R03459, EC 3.5.4.26). Catalysed by diaminohydroxyphosphoribosylaminopyrimidine deaminase / 5-amino-6-(5-phosphoribosylamino)uracil reductase: ribD (MOTHA_c09570).
3. 5-Amino-6-(5'-phosphoribosylamino)uracil <=> 5-Amino-6-(5'-phospho-D-ribitylamino)uracil. 5-Amino-6-(5'-phospho-D-ribitylamino)uracil + NADP+ <=> 5-Amino-6-(5'-phosphoribosylamino)uracil + NADPH + H+ (R03458, EC 1.1.1.193). Catalysed by diaminohydroxyphosphoribosylaminopyrimidine deaminase / 5-amino-6-(5-phosphoribosylamino)uracil reductase: ribD.
4. 5-Amino-6-(5'-phospho-D-ribitylamino)uracil <=> 5-Amino-6-(1-D-ribitylamino)uracil. Reaction R07280. No gene is listed for this step.
5. New starting compound: D-Ribulose 5-phosphate <=> L-3,4-Dihydroxybutan-2-one 4-phosphate. D-Ribulose 5-phosphate <=> L-3,4-Dihydroxybutan-2-one 4-phosphate + Formate (R07281, EC 4.1.99.12). Catalysed by 3,4-dihydroxy 2-butanone 4-phosphate synthase / GTP cyclohydrolase II: ribBA.
6. 5-Amino-6-(1-D-ribitylamino)uracil + L-3,4-Dihydroxybutan-2-one 4-phosphate <=> 6,7-Dimethyl-8-(D-ribityl)lumazine. 5-Amino-6-(1-D-ribitylamino)uracil + L-3,4-Dihydroxybutan-2-one 4-phosphate <=> 6,7-Dimethyl-8-(D-ribityl)lumazine + 2 H2O + Orthophosphate (R04457, EC 2.5.1.78). Catalysed by 6,7-dimethyl-8-ribityllumazine synthase: ribH (MOTHA_c09600).
7. 6,7-Dimethyl-8-(D-ribityl)lumazine <=> Riboflavin. 2 6,7-Dimethyl-8-(D-ribityl)lumazine <=> Riboflavin + 5-Amino-6-(1-D-ribitylamino)uracil (R00066, EC 2.5.1.9). Catalysed by riboflavin synthase: ribE (MOTHA_c09580).
8. Riboflavin <=> FMN. ATP + Riboflavin <=> ADP + FMN (R00549, EC 2.7.1.26). Catalysed by riboflavin kinase / FMN adenylyltransferase: ribF (MOTHA_c11020).
9. FMN <=> FAD. ATP + FMN <=> Diphosphate + FAD (R00161, EC 2.7.7.2). Catalysed by riboflavin kinase / FMN adenylyltransferase: ribF.
